The Consensus Genome-Scale Metabolic Model of Yeast (hongzhonglu/digital_cell_course): N-glycan biosynthesis
Organism: Saccharomyces cerevisiae S288C
13 reactions and 21 genes.

- beta-D-mannosyldiacetylchitobiosyldiphosphodolichol + GDP-alpha-D-mannose + H+ → alpha-D-mannosyl-beta-D-mannosyldiacetylchitobiosyldiphosphodolichol + GDP in the Golgi. alpha 1,2-mannosyltransferase (EC 2.4.1.-), encoded by KTR4 [YBR199W] or KTR3 [YBR205W] or KRE2 [YDR483W] or YUR1 [YJL139C] or KTR2 [YKR061W] or KTR5 [YNL029C] or KTR1 [YOR099W] or KTR6 [YPL053C]. PMID 14752117, 21623372, 8631921, 9020857. KEGG R05002; MetaNetX MNXR109280. model.S(604,171) curated (PR #222)
- GDP-alpha-D-mannose + N,N'-diacetylchitobiosyldiphosphodolichol → beta-D-mannosyldiacetylchitobiosyldiphosphodolichol + GDP + H+ in the cytoplasm. beta-1,4 mannosyltransferase (EC 2.4.1.142), encoded by ALG1 [YBR110W]. PMID 6368538. KEGG R04502; MetaNetX MNXR108930. model.S(601,205) curated (PR #222)
- dolichyl phosphate [cytoplasm] + GDP-alpha-D-mannose [cytoplasm] → dolichyl D-mannosyl phosphate [endoplasmic reticulum] + GDP [cytoplasm] + H+ [cytoplasm]. dolichyl-phosphate D-mannosyltransferase (EC 2.4.1.83), encoded by DPM1 [YPR183W]. KEGG R01009; MetaNetX MNXR106788. model.S(601,318) curated (PR #222)
- dolichyl D-mannosyl phosphate → dolichyl phosphate + mannan in the endoplasmic reticulum. dolichyl-phosphate-mannose--protein mannosyltransferase (EC 2.4.1.109), encoded by (PMT2 [YAL023C] and PMT1 [YDL095W]) or PMT5 [YDL093W] or PMT4 [YJR143C] or PMT3 [YOR321W]. MetaNetX MNXR136057. model.S(602,319) curated (PR #222)
- dolichyl D-mannosyl phosphate + G10595 ⇌ dolichyl phosphate + G10596 in the endoplasmic reticulum. Alpha-1,2-mannosyltransferase ALG9 (EC 2.4.1.259) (EC 2.4.1.261) (Asparagine-linked glycosylation protein 9) (Dol-P-Man:Man(6)GlcNAc(2)-PP-Dol alpha-1,2-mannosyltransferase) (Dol-P-Man:Man(8)GlcNAc(2)-PP-Dol alpha-1,2-mannosyltransferase), encoded by ALG9 [YNL219C]. KEGG R06259; MetaNetX MNXR110093. added after new annotation (PR #142) | model.S(602,3674) curated (PR #222)
- dolichyl D-mannosyl phosphate + G10597 ⇌ dolichyl phosphate + G00007 in the endoplasmic reticulum. Alpha-1,2-mannosyltransferase ALG9 (EC 2.4.1.259) (EC 2.4.1.261) (Asparagine-linked glycosylation protein 9) (Dol-P-Man:Man(6)GlcNAc(2)-PP-Dol alpha-1,2-mannosyltransferase) (Dol-P-Man:Man(8)GlcNAc(2)-PP-Dol alpha-1,2-mannosyltransferase), encoded by ALG9 [YNL219C]. KEGG R06261; MetaNetX MNXR110095. added after new annotation (PR #142)
- dolichyl D-mannosyl phosphate + G10596 ⇌ dolichyl phosphate + G10597 in the endoplasmic reticulum. Dol-P-Man:Man(7)GlcNAc(2)-PP-Dol alpha-1,6-mannosyltransferase (EC 2.4.1.260) (Asparagine-linked glycosylation protein 12) (Dolichyl-P-Man:Man(7)GlcNAc(2)-PP-dolichyl-alpha-1,6-mannosyltransferase) (Extracellular mutant protein 39) (Mannosyltransferase ALG12), encoded by ALG12 [YNR030W]. KEGG R06260; MetaNetX MNXR110094. added after new annotation (PR #142)
- H+ + Dolichyl beta-D-glucosyl phosphate + G00007 ⇌ dolichyl phosphate + G10598 in the endoplasmic reticulum. dolichyl beta-D-glucosyl phosphate:D-Man-alpha-(1->2)-D-Man-alpha-(1->2)-D-Man-alpha-(1->3)-[D-Man-alpha-(1->2)-D-Man-alpha-(1->3)-[D-Man-alpha-(1->2)-D-Man-alpha-(1->6)]-D-Man-alpha-(1->6)]-D-Man-beta-(1->4)-D-GlcNAc-beta-(1->4)-D-GlcNAc-diphosphodolichol alpha-1,3-glucosyltransferase (EC 2.4.1.267), encoded by ALG6 [YOR002W]. KEGG R06262; MetaNetX MNXR110096. added after new annotation (PR #142) | model.S(602,3681) curated (PR #222)
- H2O + G00171 ⇌ D-glucose + G00010 in the endoplasmic reticulum. Glucosidase 2 subunit alpha (EC 3.2.1.84) (Alpha-glucosidase II subunit alpha) (Glucosidase II subunit alpha) (Reversal of TOR2 lethality protein 2), encoded by ROT2 [YBR229C]. KEGG R05980; MetaNetX MNXR109971. added after new annotation (PR #142)
- H2O + G00010 ⇌ D-glucose + G00011 in the endoplasmic reticulum. Glucosidase 2 subunit alpha (EC 3.2.1.84) (Alpha-glucosidase II subunit alpha) (Glucosidase II subunit alpha) (Reversal of TOR2 lethality protein 2), encoded by ROT2 [YBR229C]. KEGG R05981; MetaNetX MNXR109972. added after new annotation (PR #142)
- GDP-alpha-D-mannose + G10694 ⇌ H+ + GDP + G01813 in the endoplasmic reticulum. Initiation-specific alpha-1,6-mannosyltransferase (EC 2.4.1.232) (Outer chain elongation protein 1), encoded by OCH1 [YGL038C]. KEGG R08599; MetaNetX MNXR112120. added after new annotation (PR #142)
- GDP-alpha-D-mannose + G00003 ⇌ H+ + GDP + G00004 in the endoplasmic reticulum. Alpha-1,3/1,6-mannosyltransferase ALG2 (EC 2.4.1.132) (EC 2.4.1.257) (Asparagine-linked glycosylation protein 2) (GDP-Man:Man(1)GlcNAc(2)-PP-Dol alpha-1,3-mannosyltransferase) (GDP-Man:Man(1)GlcNAc(2)-PP-dolichol mannosyltransferase) (GDP-Man:Man(2)GlcNAc(2)-PP-Dol alpha-1,6-mannosyltransferase), encoded by ALG2 [YGL065C]. KEGG R05973; MetaNetX MNXR109280. added after new annotation (PR #142)
- GDP-alpha-D-mannose + G00004 ⇌ H+ + GDP + G00005 in the endoplasmic reticulum. GDP-D-mannose:D-Man-alpha-(1->3)-D-Man-beta-(1->4)-D-GlcNAc-beta-(1->4)-D-GlcNAc-diphosphodolichol alpha-6-mannosyltransferase (EC 2.4.1.132, 2.4.1.257), encoded by ALG2 [YGL065C]. KEGG R06238; MetaNetX MNXR110084. added after new annotation (PR #142)